Cardiolipin Biosynthesis CL(i-15:0/i-19:0/i-19:0/23:0) (SMP0526211, PW554443)

Organism: Mus musculus
Category: Metabolite Pathway / Metabolic
Propagated by homology from PW496279

Description:
Cardiolipin (CL) is an important component of the inner mitochondrial membrane where it constitutes about 20% of the total lipid composition. It is essential for the optimal function of numerous enzymes that are involved in mitochondrial energy metabolism (Wikipedia). Cardiolipin biosynthesis occurs mainly in the mitochondria, but there also exists an alternative synthesis route for CDP-diacylglycerol that takes place in the endoplasmic reticulum. This second route may supplement this pathway. All membrane-localized enzymes are coloured dark green in the image. First, dihydroxyacetone phosphate (or glycerone phosphate) from glycolysis is used by the cytosolic enzyme glycerol-3-phosphate dehydrogenase [NAD(+)] to synthesize sn-glycerol 3-phosphate. Second, the mitochondrial outer membrane enzyme glycerol-3-phosphate acyltransferase esterifies an acyl-group to the sn-1 position of sn-glycerol 3-phosphate to form 1-acyl-sn-glycerol 3-phosphate (lysophosphatidic acid or LPA). Third, the enzyme 1-acyl-sn-glycerol-3-phosphate acyltransferase converts LPA into phosphatidic acid (PA or 1,2-diacyl-sn-glycerol 3-phosphate) by esterifying an acyl-group to the sn-2 position of the glycerol backbone. PA is then transferred to the inner mitochondrial membrane to continue cardiolipin synthesis. Fourth, magnesium-dependent phosphatidate cytidylyltransferase catalyzes the conversion of PA into CDP-diacylglycerol. Fifth, CDP-diacylglycerol--glycerol-3-phosphate 3-phosphatidyltransferase synthesizes phosphatidylglycerophosphate (PGP). Sixth, phosphatidylglycerophosphatase and protein-tyrosine phosphatase dephosphorylates PGP to form phosphatidylglycerol (PG). Last, cardiolipin synthase catalyzes the synthesis of cardiolipin by transferring a phosphatidyl group from a second CDP-diacylglycerol to PG. It requires a divalent metal cation cofactor.

Reactions among these elements:
1. Dihydroxyacetone phosphate + NADH => Glycerol 3-phosphate + NAD; enzyme: Glycerol-3-phosphate dehydrogenase [NAD(+)], cytoplasmic (Gpd1)
2. Isopentadecanoyl-CoA + Glycerol 3-phosphate => Coenzyme A + LysoPA(i-15:0/0:0); enzyme: Glycerol-3-phosphate acyltransferase

Proteins:
Glycerol-3-phosphate dehydrogenase [NAD(+)], cytoplasmic (Gpd1, P13707); Glycerol-3-phosphate dehydrogenase [NAD(+)], cytoplasmic (Gpd1, Q5DTS5); 1-Acyl-sn-glycerol-3-phosphate acyltransferase epsilon (Agpat5, Q9D1E8); 1-acyl-sn-glycerol-3-phosphate acyltransferase epsilon (Agpat5, Q8CGN6); Phosphatidate cytidylyltransferase 2 (Cds2, Q99L43); Phosphatidate cytidylyltransferase 2 (Cds2, Q6NSU1); CDP-diacylglycerol--glycerol-3-phosphate 3-phosphatidyltransferase, mitochondrial (Pgs1, Q8BHF7); CDP-diacylglycerol--glycerol-3-phosphate 3-phosphatidyltransferase, mitochondrial (Pgs1, Q8R4R7); Phosphatidylglycerophosphatase and protein-tyrosine phosphatase 1 (Ptpmt1, Q66GT5); Phosphatidylglycerophosphatase and protein-tyrosine phosphatase 1 (Ptpmt1, Q9D622); Glycerol-3-phosphate acyltransferase; Cardiolipin synthase

Genes in the diagram:
Gpam, Crls1

Metabolites:
CDP-DG(i-15:0/i-19:0); Coenzyme A; Cytidine monophosphate; Cytidine triphosphate; Dihydroxyacetone phosphate; Glycerol 3-phosphate; Hydrogen Ion; Isononadecanoyl-CoA; Isopentadecanoyl-CoA; LysoPA(i-15:0/0:0); NAD; NADH; PG(16:0/16:0); Phosphate; Pyrophosphate; Water

References:
PMID 3027100, PMID 3755721, PMID 3015943, PMID 1721057, PMID 16682971, PMID 16141072